One subsystem of HOT1A3_5OrMore_nogap_model_SEED_model (wosnat/HOT1A3-model), a genome-scale metabolic model of an organism or community that the file does not name: 9 reactions and 9 genes.
The model file names no subsystems; reactions are grouped by the subsystem or pathway that their identifiers have in BiGG, VMH, KEGG or MetaCyc, so a group may be only a fragment of its pathway.

reaction | equation | compartment | EC | gene rule | PMID
(S)-malate:NAD+ oxidoreductase | NAD + L-Malate ⇌ NADH + Oxaloacetate + H+ | cytosol_0 | 1.1.1.299, 1.1.1.37 | ACZ81_RS16730 | -
acetyl CoA oxaloacetate C acetyltransferase thioester hydrolysing | H2O + Acetyl-CoA + Oxaloacetate → CoA + H+ + Citrate | cytosol_0 | 2.3.3.1, 2.3.3.16, 2.3.3.3 | ACZ81_RS09770 | -
citrate hydro lyase cis aconitate forming | Citrate ⇌ H2O + cis-Aconitate | cytosol_0 | 4.2.1.3, 4.2.1.4 | ACZ81_RS03425 or ACZ81_RS01640 or ACZ81_RS03455 | -
isocitrate hydro lyase cis aconitate forming | Isocitrate ⇌ H2O + cis-Aconitate | cytosol_0 | 4.2.1.3 | ACZ81_RS03455 or ACZ81_RS03425 | -
isocitrate hydro lyase cis aconitate forming | D-threo-Isocitric acid ⇌ H2O + cis-Aconitate | cytosol_0 | 4.2.1.3 | ACZ81_RS03425 or ACZ81_RS03455 or ACZ81_RS01640 | -
Succinate:CoA ligase (ADP-forming) | ATP + CoA + Succinate ⇌ ADP + Phosphate + Succinyl-CoA | cytosol_0 | 6.2.1.5 | ACZ81_RS09810 or ACZ81_RS09805 | -
S malate hydro lyase fumarate forming | L-Malate ⇌ H2O + Fumarate | cytosol_0 | 4.2.1.2 | ACZ81_RS10130 | -
3-Carboxy-1-hydroxypropyl-ThPP:lipoamde | Lipoamide + 3-Carboxy-1-hydroxypropyl-ThPP ⇌ TPP + S-Succinyldihydrolipoamide | cytosol_0 | 1.2.4.2 | ACZ81_RS09795 | -
2-Oxoglutarate:Thiamin diphosphate 2-oxidoreductase(decarboxylating | 2-Oxoglutarate + TPP + H+ → CO2 + 3-Carboxy-1-hydroxypropyl-ThPP | cytosol_0 | 1.2.4.2 | ACZ81_RS09795 | -

Genes: ACZ81_RS09795, ACZ81_RS16730, ACZ81_RS09810, ACZ81_RS09805, ACZ81_RS10130, ACZ81_RS03455, ACZ81_RS03425, ACZ81_RS01640, ACZ81_RS09770

Subsystem: Citrate cycle (TCA cycle)